Pathway: Degradation of aromatic compounds - Castellaniella defragrans
KEGG pathway cdn01220
Organism: Castellaniella defragrans (Prokaryotes > Bacteria > Betaproteobacteria > Castellaniella)
The steps and any description are KEGG's general ones. This genome's genes are matched to them by orthology.
Class: Pathway map

Catechol meta-cleavage, catechol => acetyl-CoA / 4-methylcatechol => propanoyl-CoA (module M00569, complete in this genome)
1) Catechol => 2-Hydroxymuconate semialdehyde. Catechol + Oxygen <=> 2-Hydroxymuconate semialdehyde (R00816, EC 1.13.11.2). Catalysed by catechol 2,3-dioxygenase: BN940_04336.
2) 2-Hydroxymuconate semialdehyde => 2-Hydroxymuconate. 2-Hydroxymuconate semialdehyde + NAD+ + H2O <=> 2-Hydroxymuconate + NADH + H+ (R02762, EC 1.2.1.85). Catalysed by aminomuconate-semialdehyde/2-hydroxymuconate-6-semialdehyde dehydrogenase: BN940_01146, BN940_04321.
3) 2-Hydroxymuconate <=> gamma-Oxalocrotonate (R03966, EC 5.3.2.6). Catalysed by 4-oxalocrotonate tautomerase: BN940_04306, BN940_15181, small molecule metabolism (BN940_17246).
4) gamma-Oxalocrotonate => 2-Hydroxy-2,4-pentadienoate. gamma-Oxalocrotonate <=> 2-Hydroxy-2,4-pentadienoate + CO2 (R02602, EC 4.1.1.77). Catalysed by 2-oxo-3-hexenedioate decarboxylase: BN940_01171, BN940_04311.
5) 2-Hydroxy-2,4-pentadienoate => 4-Hydroxy-2-oxopentanoate. 2-Hydroxy-2,4-pentadienoate + H2O <=> 4-Hydroxy-2-oxopentanoate (R02601, EC 4.2.1.80). Catalysed by 2-oxopent-4-enoate/cis-2-oxohex-4-enoate hydratase: BN940_01166, BN940_04316.
6) 4-Hydroxy-2-oxopentanoate => Pyruvate + Acetaldehyde. Acetaldehyde + Pyruvate <=> 4-Hydroxy-2-oxopentanoate (R00750, EC 4.1.3.39). Catalysed by 4-hydroxy-2-oxovalerate/4-hydroxy-2-oxohexanoate aldolase: BN940_14431.
7) Acetaldehyde => Acetyl-CoA. Acetaldehyde + CoA + NAD+ <=> Acetyl-CoA + NADH + H+ (R00228, EC 1.2.1.10). Catalysed by acetaldehyde/propanal dehydrogenase: BN940_14426.
8) New starting compound: 4-Methylcatechol => 2-Hydroxy-5-methyl-cis,cis-muconic semialdehyde. 4-Methylcatechol + Oxygen <=> 2-Hydroxy-5-methyl-cis,cis-muconic semialdehyde (R05295, EC 1.13.11.2). Catalysed by catechol 2,3-dioxygenase: BN940_04336.
9) 2-Hydroxy-5-methyl-cis,cis-muconic semialdehyde => 2-Hydroxy-5-methyl-cis,cis-muconate. 2-Hydroxy-5-methyl-cis,cis-muconic semialdehyde + NAD+ + H2O <=> 2-Hydroxy-5-methyl-cis,cis-muconate + NADH + H+ (R05353, EC 1.2.1.85). Catalysed by aminomuconate-semialdehyde/2-hydroxymuconate-6-semialdehyde dehydrogenase: BN940_01146, BN940_04321.
10) 2-Hydroxy-5-methyl-cis,cis-muconate <=> 2-Oxo-5-methyl-cis-muconate (R05389, EC 5.3.2.6). Catalysed by 4-oxalocrotonate tautomerase: BN940_04306, BN940_15181, small molecule metabolism.
11) 2-Oxo-5-methyl-cis-muconate => 2-Hydroxy-cis-hex-2,4-dienoate. 2-Oxo-5-methyl-cis-muconate <=> 2-Hydroxy-cis-hex-2,4-dienoate + CO2 (R05374, EC 4.1.1.77). Catalysed by 2-oxo-3-hexenedioate decarboxylase: BN940_01171, BN940_04311.
12) 2-Hydroxy-cis-hex-2,4-dienoate => 4-Hydroxy-2-oxohexanoic acid. 2-Hydroxy-cis-hex-2,4-dienoate + H2O <=> 4-Hydroxy-2-oxohexanoic acid (R05864, EC 4.2.1.132). Catalysed by 2-oxopent-4-enoate/cis-2-oxohex-4-enoate hydratase: BN940_01166, BN940_04316.
13) 4-Hydroxy-2-oxohexanoic acid => Pyruvate + Propanal. Propanal + Pyruvate <=> 4-Hydroxy-2-oxohexanoic acid (R05298, EC 4.1.3.43). Catalysed by 4-hydroxy-2-oxovalerate/4-hydroxy-2-oxohexanoate aldolase: BN940_14431.
14) Propanal => Propanoyl-CoA. Propanal + NAD+ + CoA <=> Propanoyl-CoA + NADH + H+ (R09097, EC 1.2.1.87). Catalysed by acetaldehyde/propanal dehydrogenase: BN940_14426.

Homoprotocatechuate degradation, homoprotocatechuate => 2-oxohept-3-enedioate (module M00533, complete in this genome)
1) 3,4-Dihydroxyphenylacetate => 2-Hydroxy-5-carboxymethylmuconate semialdehyde. 3,4-Dihydroxyphenylacetate + Oxygen <=> 2-Hydroxy-5-carboxymethylmuconate semialdehyde (R03303, EC 1.13.11.15). Catalysed by 3,4-dihydroxyphenylacetate 2,3-dioxygenase: BN940_16371.
2) 2-Hydroxy-5-carboxymethylmuconate semialdehyde => 5-Carboxymethyl-2-hydroxymuconate. 2-Hydroxy-5-carboxymethylmuconate semialdehyde + NAD+ + H2O <=> 5-Carboxymethyl-2-hydroxymuconate + NADH + H+ (R04418, EC 1.1.1.312, 1.2.1.60). Catalysed by 5-carboxymethyl-2-hydroxymuconic-semialdehyde dehydrogenase: BN940_16376; 2-hydroxy-4-carboxymuconate semialdehyde hemiacetal dehydrogenase: BN940_08561.
3) 5-Carboxymethyl-2-hydroxymuconate <=> 5-Carboxy-2-oxohept-3-enedioate (R04379, EC 5.3.3.10). Catalysed by 5-carboxymethyl-2-hydroxymuconate isomerase: BN940_16366.
4) 5-Carboxy-2-oxohept-3-enedioate => 2-Hydroxyhepta-2,4-dienedioate. 5-Carboxy-2-oxohept-3-enedioate <=> 2-Hydroxyhepta-2,4-dienedioate + CO2 (R04380, EC 4.1.1.68). Catalysed by 5-oxopent-3-ene-1,2,5-tricarboxylate decarboxylase / 2-hydroxyhepta-2,4-diene-1,7-dioate isomerase: BN940_16381, BN940_16386.
5) 2-Hydroxyhepta-2,4-dienedioate => 2-Oxohept-3-enedioate. 2-Oxohept-3-enedioate <=> 2-Hydroxyhepta-2,4-dienedioate (R04134, EC 5.3.3.-). Catalysed by 5-oxopent-3-ene-1,2,5-tricarboxylate decarboxylase / 2-hydroxyhepta-2,4-diene-1,7-dioate isomerase: BN940_16381, BN940_16386.

Further reactions
  trans-Cinnamate => cis-3-(3-Carboxyethenyl)-3,5-cyclohexadiene-1,2-diol. trans-Cinnamate + Oxygen + NADH + H+ <=> cis-3-(3-Carboxyethenyl)-3,5-cyclohexadiene-1,2-diol + NAD+ (R06783, EC 1.14.12.19). Catalysed by 3-phenylpropionate/trans-cinnamate dioxygenase ferredoxin reductase component: BN940_14201.
  trans-3-Hydroxycinnamate => trans-2,3-Dihydroxycinnamate. trans-3-Hydroxycinnamate + Oxygen + NADH + H+ <=> trans-2,3-Dihydroxycinnamate + H2O + NAD+ (R06787, EC 1.14.13.127). Catalysed by 3-(3-hydroxy-phenyl)propionate hydroxylase: BN940_02586.
  p-Tolualdehyde => Toluate. p-Tolualdehyde + NADP+ + H2O <=> Toluate + NADPH + H+ (R05289, EC 1.2.1.28). Catalysed by benzaldehyde dehydrogenase (NAD): BN940_08601, BN940_18136.
  2-Methylbenzaldehyde => o-Toluate. 2-Methylbenzaldehyde + NADP+ + H2O <=> o-Toluate + NADPH + H+ (R05663, EC 1.2.1.28). Catalysed by benzaldehyde dehydrogenase (NAD): BN940_08601, BN940_18136.
  3-Methylbenzaldehyde => m-Methylbenzoate. 3-Methylbenzaldehyde + NADP+ + H2O <=> m-Methylbenzoate + NADPH + H+ (R05664, EC 1.2.1.28). Catalysed by benzaldehyde dehydrogenase (NAD): BN940_08601, BN940_18136.
  2-Oxo-2,3-dihydrofuran-5-acetate => 3-Oxoadipate. 2-Oxo-2,3-dihydrofuran-5-acetate + H2O <=> 3-Oxoadipate (R02991, EC 3.1.1.24). Catalysed by 3-oxoadipate enol-lactonase: BN940_01306, BN940_05631.
  Benzaldehyde => Benzoate. Benzaldehyde + NAD+ + H2O <=> Benzoate + NADH + H+ (R01419, EC 1.2.1.28). Catalysed by benzaldehyde dehydrogenase (NAD): BN940_08601, BN940_18136.
  Benzene => Phenol. Benzene + Oxygen + NADH + H+ <=> Phenol + NAD+ + H2O (R10042, EC 1.14.13.244). Catalysed by phenol/toluene 2-monooxygenase (NADH) P3/A3: BN940_04351; phenol/toluene 2-monooxygenase (NADH) P1/A1: BN940_04361; phenol/toluene 2-monooxygenase (NADH) P2/A2: BN940_04356; phenol/toluene 2-monooxygenase (NADH) P4/A4: BN940_04346; phenol/toluene 2-monooxygenase (NADH) P5/A5: BN940_04341.
  Phenol => Catechol. Phenol + Oxygen + NADH + H+ <=> Catechol + NAD+ + H2O (R10043, EC 1.14.13.244). Catalysed by phenol/toluene 2-monooxygenase (NADH) P3/A3: BN940_04351; phenol/toluene 2-monooxygenase (NADH) P1/A1: BN940_04361; phenol/toluene 2-monooxygenase (NADH) P2/A2: BN940_04356; phenol/toluene 2-monooxygenase (NADH) P4/A4: BN940_04346; phenol/toluene 2-monooxygenase (NADH) P5/A5: BN940_04341.
  2-Hydroxycyclohexane-1-carbonyl-CoA => 2-Oxocyclohexane-1-carbonyl-CoA. 2-Hydroxycyclohexane-1-carbonyl-CoA + NAD+ <=> 2-Oxocyclohexane-1-carbonyl-CoA + NADH + H+ (R05582, EC 1.1.1.-). Catalysed by 2-hydroxycyclohexanecarboxyl-CoA dehydrogenase: BN940_14036.
  2-Oxocyclohexane-1-carbonyl-CoA => Pimeloyl-CoA. 2-Oxocyclohexane-1-carbonyl-CoA + H2O <=> Pimeloyl-CoA (R05592, EC 3.1.2.-). Catalysed by 2-ketocyclohexanecarboxyl-CoA hydrolase: BN940_14031.
  2-Carboxy-2,5-dihydro-5-oxofuran-2-acetate => 2-Oxo-2,3-dihydrofuran-5-acetate. 2-Carboxy-2,5-dihydro-5-oxofuran-2-acetate <=> 2-Oxo-2,3-dihydrofuran-5-acetate + CO2 (R03470, EC 4.1.1.44). Catalysed by 4-carboxymuconolactone decarboxylase: BN940_15186.
  4-Hydroxybenzoate => 3,4-Dihydroxybenzoate. 4-Hydroxybenzoate + Oxygen + NADPH + H+ <=> 3,4-Dihydroxybenzoate + NADP+ + H2O (R01298, EC 1.14.13.2). Catalysed by p-hydroxybenzoate 3-monooxygenase: BN940_06651, BN940_08471.
  2,3-Dihydroxytoluene => 2-Hydroxy-6-keto-2,4-heptadienoate. 2,3-Dihydroxytoluene + Oxygen <=> 2-Hydroxy-6-keto-2,4-heptadienoate (R04089, EC 1.13.11.2). Catalysed by catechol 2,3-dioxygenase: BN940_04336.
  Toluene => o-Cresol. Toluene + Oxygen + NADH + H+ <=> o-Cresol + NAD+ + H2O (R03560, EC 1.14.13.243). Catalysed by phenol/toluene 2-monooxygenase (NADH) P3/A3: BN940_04351; phenol/toluene 2-monooxygenase (NADH) P1/A1: BN940_04361; phenol/toluene 2-monooxygenase (NADH) P2/A2: BN940_04356; phenol/toluene 2-monooxygenase (NADH) P4/A4: BN940_04346; phenol/toluene 2-monooxygenase (NADH) P5/A5: BN940_04341.
  o-Cresol => 2,3-Dihydroxytoluene. o-Cresol + Oxygen + NADH + H+ <=> 2,3-Dihydroxytoluene + NAD+ + H2O (R03608, EC 1.14.13.243). Catalysed by phenol/toluene 2-monooxygenase (NADH) P3/A3: BN940_04351; phenol/toluene 2-monooxygenase (NADH) P1/A1: BN940_04361; phenol/toluene 2-monooxygenase (NADH) P2/A2: BN940_04356; phenol/toluene 2-monooxygenase (NADH) P4/A4: BN940_04346; phenol/toluene 2-monooxygenase (NADH) P5/A5: BN940_04341.
  3-Hydroxybenzaldehyde => 3-Hydroxybenzoate. 3-Hydroxybenzaldehyde + NAD+ + H2O <=> 3-Hydroxybenzoate + NADH + H+ (R07667, EC 1.2.1.28). Catalysed by benzaldehyde dehydrogenase (NAD): BN940_08601, BN940_18136.
  2-Hydroxy-5-carboxymethylmuconate semialdehyde => 5-Carboxymethyl-2-hydroxymuconate. 2-Hydroxy-5-carboxymethylmuconate semialdehyde + NADP+ + H2O <=> 5-Carboxymethyl-2-hydroxymuconate + NADPH + H+ (R04419, EC 1.1.1.312). Catalysed by 2-hydroxy-4-carboxymuconate semialdehyde hemiacetal dehydrogenase: BN940_08561.
  Phenol => 4-Hydroxybenzoate. 4-Hydroxybenzoate <=> Phenol + CO2 (R01238, EC 4.1.1.61). Catalysed by flavin prenyltransferase: BN940_03026.
  3-Vinylcatechol => 2-Hydroxy-6-oxoocta-2,4,7-trienoate. 3-Vinylcatechol + Oxygen <=> 2-Hydroxy-6-oxoocta-2,4,7-trienoate (R05404, EC 1.13.11.2). Catalysed by catechol 2,3-dioxygenase: BN940_04336.
  3-(3-Hydroxyphenyl)propanoic acid => 3-(2,3-Dihydroxyphenyl)propanoate. 3-(3-Hydroxyphenyl)propanoic acid + Oxygen + NADH + H+ <=> 3-(2,3-Dihydroxyphenyl)propanoate + H2O + NAD+ (R06786, EC 1.14.13.127). Catalysed by 3-(3-hydroxy-phenyl)propionate hydroxylase: BN940_02586.
  Phenylpropanoate => cis-3-(Carboxy-ethyl)-3,5-cyclo-hexadiene-1,2-diol. Phenylpropanoate + Oxygen + NADH + H+ <=> cis-3-(Carboxy-ethyl)-3,5-cyclo-hexadiene-1,2-diol + NAD+ (R06782, EC 1.14.12.19). Catalysed by 3-phenylpropionate/trans-cinnamate dioxygenase ferredoxin reductase component: BN940_14201.
  1-Hydroxymethylnaphthalene => 1-Naphthaldehyde. 1-Hydroxymethylnaphthalene + NAD+ <=> 1-Naphthaldehyde + NADH + H+ (R06917, EC 1.1.1.1). Catalysed by S-(hydroxymethyl)glutathione dehydrogenase / alcohol dehydrogenase: BN940_16106; alcohol dehydrogenase, propanol-preferring: BN940_08446, BN940_10261.
  (2-Naphthyl)methanol => 2-Naphthaldehyde. (2-Naphthyl)methanol + NAD+ <=> 2-Naphthaldehyde + NADH + H+ (R06927, EC 1.1.1.1). Catalysed by S-(hydroxymethyl)glutathione dehydrogenase / alcohol dehydrogenase: BN940_16106; alcohol dehydrogenase, propanol-preferring: BN940_08446, BN940_10261.

Modules complete in this genome
  Homoprotocatechuate degradation, homoprotocatechuate => 2-oxohept-3-enedioate (M00533)
  Catechol meta-cleavage, catechol => acetyl-CoA / 4-methylcatechol => propanoyl-CoA (M00569)
